Pathway: Flagellar assembly - Lactobacillus delbrueckii subsp. bulgaricus ATCC BAA-365
KEGG pathway lbu02040
Organism: Lactobacillus delbrueckii subsp. bulgaricus ATCC BAA-365 (Prokaryotes > Bacteria > Bacilli > Lactobacillus)
The steps and any description are KEGG's general ones. This genome's genes are matched to them by orthology.
Class: Cellular Processes > Cell motility

Genes
  LBUL_0261: amino acid ABC transporter substrate-binding protein, PAAT family [K02424]
  LBUL_1163: DNA-directed RNA polymerase, sigma subunit (sigma70/sigma32) [K03086]
  LBUL_1164: RNA polymerase, sigma 70 subunit, RpoD [K03086]
